Cardiolipin Biosynthesis CL(18:1(11Z)/16:0/18:1(9Z)/18:2(9Z,12Z)) (SMP0078629, PW079645)

Organism: Bos taurus
Category: Metabolite Pathway / Metabolic
Propagated by homology from SMP0028431

Steps:
1. NADH + Dihydroxyacetone phosphate + Hydrogen Ion => NAD + Glycerol 3-phosphate; catalysed by Glycerol-3-phosphate dehydrogenase [NAD(+)], cytoplasmic (GPD1)
2. Glycerol 3-phosphate + cis-Vaccenoyl-CoA => Coenzyme A + LPA(18:1(11Z)/0:0); catalysed by Dihydroxyacetone phosphate acyltransferase (GNPAT)
3. Palmityl-CoA + LPA(18:1(11Z)/0:0) => Coenzyme A + PA(18:1(11Z)/16:0); catalysed by 1-acyl-sn-glycerol-3-phosphate acyltransferase delta (AGPAT4)
4. Transport: PA(18:1(11Z)/16:0) [Mitochondrial Outer Membrane] => PA(18:1(11Z)/16:0) [Mitochondrial Inner Membrane]
5. Cytidine triphosphate + PA(18:1(11Z)/16:0) => CDP-DG(18:1(11Z)/16:0) + Pyrophosphate; catalysed by Phosphatidate cytidylyltransferase 2 (CDS2); EC 2.7.7.41
6. CDP-DG(18:1(11Z)/16:0) + Glycerol 3-phosphate => Cytidine monophosphate + PGP(18:1(11Z)/16:0); catalysed by CDP-diacylglycerol--glycerol-3-phosphate 3-phosphatidyltransferase, mitochondrial (PGS1); EC 2.7.8.5
7. Water + PGP(18:1(11Z)/16:0) => PG(18:1(11Z)/16:0) + Phosphate; catalysed by Protein tyrosine phosphatase, mitochondrial 1 (PTPMT1)
8. PG(18:1(11Z)/16:0) + CDP-DG(18:1(9Z)/18:2(9Z,12Z)) => Cytidine monophosphate + CL(18:1(11Z)/16:0/18:1(9Z)/18:2(9Z,12Z)); catalysed by CRLS1 protein (CRLS1)

Linked pathways:
Glycolysis via Dihydroxyacetone phosphate

Proteins:
Glycerol-3-phosphate dehydrogenase [NAD(+)], cytoplasmic (GPD1, Q5EA88); Phosphatidate cytidylyltransferase 2 (CDS2, A0JNC1); Dihydroxyacetone phosphate acyltransferase (GNPAT, A4IF87); CDP-diacylglycerol--glycerol-3-phosphate 3-phosphatidyltransferase, mitochondrial (PGS1, Q2KJ28); CRLS1 protein (CRLS1, A5PJS7); Protein tyrosine phosphatase, mitochondrial 1 (PTPMT1, Q2NKZ7); 1-acyl-sn-glycerol-3-phosphate acyltransferase delta (AGPAT4, Q5E9R2)

Metabolites:
CDP-DG(18:1(11Z)/16:0); CDP-DG(18:1(9Z)/18:2(9Z,12Z)); CL(18:1(11Z)/16:0/18:1(9Z)/18:2(9Z,12Z)); Coenzyme A; Cytidine monophosphate; Cytidine triphosphate; Dihydroxyacetone phosphate; Glycerol 3-phosphate; Hydrogen Ion; LPA(18:1(11Z)/0:0); NAD; NADH; PA(18:1(11Z)/16:0); PG(18:1(11Z)/16:0); PGP(18:1(11Z)/16:0); Palmityl-CoA; Phosphate; Pyrophosphate; Water; cis-Vaccenoyl-CoA

Description:
Cardiolipin (CL) is an important component of the inner mitochondrial membrane where it constitutes about 20% of the total lipid composition. It is essential for the optimal function of numerous enzymes that are involved in mitochondrial energy metabolism. (Wikipedia) Cardiolipin biosynthesis occurs mainly in the mitochondria, but there also exists an alternative synthesis route for CDP-diacylglycerol that takes place in the endoplasmic reticulum. This second route may supplement this pathway. All membrane-localized enzymes are coloured dark green in the image. First, dihydroxyacetone phosphate (or glycerone phosphate) from glycolysis is used by the cytosolic enzyme glycerol-3-phosphate dehydrogenase [NAD(+)] to synthesize sn-glycerol 3-phosphate. Second, the mitochondrial outer membrane enzyme glycerol-3-phosphate acyltransferase esterifies an acyl-group to the sn-1 position of sn-glycerol 3-phosphate to form 1-acyl-sn-glycerol 3-phosphate (lysophosphatidic acid or LPA). Third, the enzyme 1-acyl-sn-glycerol-3-phosphate acyltransferase converts LPA into phosphatidic acid (PA or 1,2-diacyl-sn-glycerol 3-phosphate) by esterifying an acyl-group to the sn-2 position of the glycerol backbone. PA is then transferred to the inner mitochondrial membrane to continue cardiolipin synthesis. Fourth, magnesium-dependent phosphatidate cytidylyltransferase catalyzes the conversion of PA into CDP-diacylglycerol. Fifth, CDP-diacylglycerol--glycerol-3-phosphate 3-phosphatidyltransferase synthesizes phosphatidylglycerophosphate (PGP). Sixth, phosphatidylglycerophosphatase and protein-tyrosine phosphatase dephosphorylates PGP to form phosphatidylglycerol (PG). Last, cardiolipin synthase catalyzes the synthesis of cardiolipin by transferring a phosphatidyl group from a second CDP-diacylglycerol to PG. It requires a divalent metal cation cofactor.

References:
PMID 22409430, PMID 16305752, PMID 19393038